A KEGG organism pathway
Organism: Chlamydia trachomatis L3/404/LN (Prokaryotes > Bacteria > Chlamydiota > Chlamydia)
Projected from a reference pathway through KEGG orthologs, so not all of it need apply to this organism.

## Genes
* L3404_00615: enolase [K01689; EC 4.2.1.11]
* L3404_00895: polynucleotide phosphorylase/polyadenylase [K00962; EC 2.7.7.8]
* L3404_00412: exoribonuclease R [K12573; EC 3.1.13.1]
* L3404_00516: hypothetical protein [K03628]
* L3404_00206: diphosphate--fructose-6-phosphate 1-phosphotransferase [K00850; EC 2.7.1.11]
* L3404_00411: molecular chaperone DnaK [K04043]
* L3404_00111: chaperonin GroEL [K04077; EC 5.6.1.7]
* L3404_00425: poly(A) polymerase I [K00970; EC 2.7.7.19]
* L3404_00743: tRNA CCA-pyrophosphorylase [K00974; EC 2.7.7.72, 3.1.3.-, 3.1.4.-]

The pathway described above: RNA degradation - Chlamydia trachomatis L3/404/LN
KEGG pathway ctrn03018
Class: Genetic Information Processing > Folding, sorting and degradation

The correct processing, quality control and turnover of cellular RNA molecules are critical to many aspects in the expression of genetic information. In eukaryotes, two major pathways of mRNA decay exist and both pathways are initiated by poly(A) shortening of the mRNA. In the 5' to 3' pathway, this is followed by decapping which then permits the 5' to 3' exonucleolytic degradation of transcripts. In the 3' to 5' pathway, the exosome, a large multisubunit complex, plays a key role. The exosome exists in archaeal cells, too. In bacteria, endoribonuclease E, a key enzyme involved in RNA decay and processing, organizes a protein complex called degradosome. RNase E or R interacts with the phosphate-dependent exoribonuclease polynucleotide phosphorylase, DEAD-box helicases, and additional factors in the RNA-degrading complex.
